Pantothenate and CoA biosynthesis - Promicromonospora sp. MS192
KEGG pathway proz00770
Organism: Promicromonospora sp. MS192 (Prokaryotes > Bacteria > Actinomycetota > Promicromonospora)
The steps and any description are KEGG's general ones. This genome's genes are matched to them by orthology.
Only part of this genome's gene assignments is listed here.
Class: Metabolism > Metabolism of cofactors and vitamins

[Pantothenate biosynthesis, valine/L-aspartate => pantothenate (module M00119, partly present)]
1) L-Valine <=> 3-Methyl-2-oxobutanoic acid. L-Valine + 2-Oxoglutarate <=> 3-Methyl-2-oxobutanoic acid + L-Glutamate (R01214, EC 2.6.1.42). Catalysed by branched-chain amino acid aminotransferase: ACO229_00150.
2) 3-Methyl-2-oxobutanoic acid => 2-Dehydropantoate. 5,10-Methylenetetrahydrofolate + 3-Methyl-2-oxobutanoic acid + H2O <=> Tetrahydrofolate + 2-Dehydropantoate (R01226, EC 2.1.2.11). Catalysed by 3-methyl-2-oxobutanoate hydroxymethyltransferase: panB (ACO229_03255).
3) 2-Dehydropantoate <=> (R)-Pantoate. Reaction R02472.
4) New starting compound: L-Aspartate => beta-Alanine. L-Aspartate <=> beta-Alanine + CO2 (R00489, EC 4.1.1.11). Catalysed by aspartate 1-decarboxylase: panD (ACO229_23980).
5) (R)-Pantoate + beta-Alanine => Pantothenate. ATP + (R)-Pantoate + beta-Alanine <=> AMP + Diphosphate + Pantothenate (R02473, EC 6.3.2.1). Catalysed by pantoate--beta-alanine ligase: panC (ACO229_23975).

[Further reactions]
* Pantetheine 4'-phosphate <=> Dephospho-CoA. ATP + Pantetheine 4'-phosphate <=> Diphosphate + Dephospho-CoA (R03035, EC 2.7.7.3). Catalysed by pantetheine-phosphate adenylyltransferase: coaD (ACO229_00840).
* Pantothenate => D-4'-Phosphopantothenate. ATP + Pantothenate <=> ADP + D-4'-Phosphopantothenate (R03018, EC 2.7.1.33). Catalysed by type I pantothenate kinase: coaA (ACO229_18420).
* Pyruvate => (S)-2-Acetolactate. (S)-2-Acetolactate + CO2 <=> 2 Pyruvate (R00226, EC 2.2.1.6). Catalysed by acetolactate synthase I/II/III large subunit: ACO229_00100; acetolactate synthase I/III small subunit: ilvN (ACO229_00105).
* (S)-2-Acetolactate => (R)-2,3-Dihydroxy-3-methylbutanoate. (R)-2,3-Dihydroxy-3-methylbutanoate + NADP+ <=> (S)-2-Acetolactate + NADPH + H+ (R04439, EC 1.1.1.86). Catalysed by ketol-acid reductoisomerase: ilvC (ACO229_00110).
* (R)-2,3-Dihydroxy-3-methylbutanoate => 3-Methyl-2-oxobutanoic acid. (R)-2,3-Dihydroxy-3-methylbutanoate <=> 3-Methyl-2-oxobutanoic acid + H2O (R04441, EC 4.2.1.9). Catalysed by dihydroxy-acid dehydratase: ilvD (ACO229_00045), ilvD (ACO229_03875).
* Pantetheine => Pantetheine 4'-phosphate. ATP + Pantetheine <=> ADP + Pantetheine 4'-phosphate (R02971, EC 2.7.1.33). Catalysed by type I pantothenate kinase: coaA.
* N-((R)-Pantothenoyl)-L-cysteine => (R)-4'-Phosphopantothenoyl-L-cysteine. ATP + N-((R)-Pantothenoyl)-L-cysteine <=> ADP + (R)-4'-Phosphopantothenoyl-L-cysteine (R04391, EC 2.7.1.33). Catalysed by type I pantothenate kinase: coaA.

[Modules complete in this genome]
* Valine/isoleucine biosynthesis, pyruvate => valine / 2-oxobutanoate => isoleucine (M00019)
* Coenzyme A biosynthesis, pantothenate => CoA (M00120)
